AGORA2 Lactobacillus johnsonii FI9785: N-glycan degradation
Organism: Lactobacillus johnsonii FI9785
5 reactions and 5 genes.
Reactions are grouped by the subsystem they have in other AGORA2 strains.

1. CMP-N-acetylneuraminate:alpha-N-acetylneuraminyl-2,3-beta-D-galactoside alpha-2,8-N-acetylneuraminyltransferase
   CMP-N-acetyl-beta-neuraminate(2-) + alpha-N-acetylneuraminosyl-(2->3)-beta-D-galactosyl-(1->4)-beta-D-glucosylceramide(1-) <=> CMP + GD3 + H+  (cytoplasm)
   Genes: FI9785_RS03125

2. CMP-N-acetylneuraminate:alpha-N-acetylneuraminyl-2,3-beta-D-galactoside alpha-2,8-N-acetylneuraminyltransferase
   alpha-N-Acetylneuraminyl-2,3-beta-D-galactosyl-R + CMP-N-acetyl-beta-neuraminate(2-) <=> alpha-N-Acetylneuraminyl-2,8-alpha-N-acetylneuraminyl-2,3-beta-D- galactosyl-R + CMP + H+  (cytoplasm)
   Genes: FI9785_RS03125

3. Acylneuraminyl hydrolase
   N-acetylneuraminate + GT1b <=> GQ1 + H2O  (cytoplasm)
   Genes: FI9785_RS00985

4. Acylneuraminyl hydrolase
   N-acetylneuraminate + D-galactosyl-N-acylsphingosine + H+ <=> N-Acetylneuraminyl-Galactosylceramide + H2O  (cytoplasm)
   Genes: FI9785_RS00985

5. D-Galactosyl-N-acetyl-D-galactosaminyl-(N-acetylneuraminyl)-D- galactosyl-D-glucosylceramide galactohydrolase
   ganglioside GM1 + H2O <=> N-Acetyl-D-galactosaminyl-1,4-beta-N-acetylneuraminyl-2,3-alpha-D- galactosyl-1,4-beta-D-glucosylceramide + D-Galactose  (cytoplasm)
   Genes: FI9785_RS02605 or WP_012845837.1 or FI9785_RS02610

Genes: FI9785_RS03125, FI9785_RS00985, FI9785_RS02605, WP_012845837.1, FI9785_RS02610